PlantCoreMetabolism v1.3.0 (NAMlab/PlantEd): glyoxylatecycle, TCAcyclevariationIII(eukaryotic), TCAcyclevariationIV
Organism: an organism or community that the file does not name
18 reactions.

- CIT <-> H2O + CIS-ACONITATE in the cytoplasm. ACONITATEDEHYDR-RXN:Aconitate hydratase (EC 4.2.1.3), no gene assigned.
- CIS-ACONITATE + H2O <-> THREO-DS-ISO-CITRATE in the cytoplasm. ACONITATEHYDR-RXN:NIL (EC 4.2.1.3), no gene assigned.
- H2O + OXALACETIC_ACID + ACETYL-COA -> CIT + H+ + CO-A in the peroxisome. CITSYN-RXN:Citrate (si)-synthase (EC 2.3.3.1), no gene assigned.
- H2O + OXALACETIC_ACID + ACETYL-COA -> CIT + CO-A + H+ in the mitochondrion. CITSYN-RXN:Citrate (si)-synthase (EC 2.3.3.1), no gene assigned.
- CIT <-> H2O + CIS-ACONITATE in the mitochondrion. ACONITATEDEHYDR-RXN:Aconitate hydratase (EC 4.2.1.3), no gene assigned.
- H2O + CIS-ACONITATE <-> THREO-DS-ISO-CITRATE in the mitochondrion. ACONITATEHYDR-RXN:NIL (EC 4.2.1.3), no gene assigned.
- CIT <-> H2O + CIS-ACONITATE in the cytoplasm. ACONITATEDEHYDR-RXN:Aconitate hydratase (EC 4.2.1.3), no gene assigned.
- CIS-ACONITATE + H2O <-> THREO-DS-ISO-CITRATE in the cytoplasm. ACONITATEHYDR-RXN:NIL (EC 4.2.1.3), no gene assigned.
- H2O + OXALACETIC_ACID + ACETYL-COA -> CIT + H+ + CO-A in the peroxisome. CITSYN-RXN:Citrate (si)-synthase (EC 2.3.3.1), no gene assigned.
- H2O + OXALACETIC_ACID + ACETYL-COA -> CIT + CO-A + H+ in the mitochondrion. CITSYN-RXN:Citrate (si)-synthase (EC 2.3.3.1), no gene assigned.
- CIT <-> H2O + CIS-ACONITATE in the mitochondrion. ACONITATEDEHYDR-RXN:Aconitate hydratase (EC 4.2.1.3), no gene assigned.
- CIS-ACONITATE + H2O <-> THREO-DS-ISO-CITRATE in the mitochondrion. ACONITATEHYDR-RXN:NIL (EC 4.2.1.3), no gene assigned.
- CIT <-> H2O + CIS-ACONITATE in the cytoplasm. ACONITATEDEHYDR-RXN:Aconitate hydratase (EC 4.2.1.3), no gene assigned.
- CIS-ACONITATE + H2O <-> THREO-DS-ISO-CITRATE in the cytoplasm. ACONITATEHYDR-RXN:NIL (EC 4.2.1.3), no gene assigned.
- H2O + OXALACETIC_ACID + ACETYL-COA -> CIT + H+ + CO-A in the peroxisome. CITSYN-RXN:Citrate (si)-synthase (EC 2.3.3.1), no gene assigned.
- H2O + OXALACETIC_ACID + ACETYL-COA -> CIT + CO-A + H+ in the mitochondrion. CITSYN-RXN:Citrate (si)-synthase (EC 2.3.3.1), no gene assigned.
- CIT <-> H2O + CIS-ACONITATE in the mitochondrion. ACONITATEDEHYDR-RXN:Aconitate hydratase (EC 4.2.1.3), no gene assigned.
- CIS-ACONITATE + H2O <-> THREO-DS-ISO-CITRATE in the mitochondrion. ACONITATEHYDR-RXN:NIL (EC 4.2.1.3), no gene assigned.